One subsystem of 195.3313 (emmamglass/PATHGENN), a genome-scale metabolic model of Campylobacter coli: 17 reactions and 17 genes.
The model file names no subsystems; reactions are grouped by the subsystem or pathway that their identifiers have in BiGG, VMH, KEGG or MetaCyc, so a group may be only a fragment of its pathway.
The model names genes by KEGG entries, such as ccq:N149_1513. These are probably homologs, not this organism's own genes.

1. Gtp 8,9-Hydrolase, EC 3.5.4.16
   H2O + GTP → Formamidopyrimidine nucleoside triphosphate + H+  (cytosol)
   Genes: ccq:N149_1513 or wsu:WS2117 or ccc:G157_05315

2. Formamidopyrimidine Nucleoside Triphosphate Amidohydrolase, EC 3.5.4.16
   H2O + Formamidopyrimidine nucleoside triphosphate ⇌ 2,5-Diaminopyrimidine nucleoside triphosphate + Formate + H+  (cytosol)
   Genes: ccq:N149_1513 or wsu:WS2117 or ccc:G157_05315

3. 2,5-Diaminopyrimidine Nucleoside Triphosphate Mutase, EC 3.5.4.16
   2,5-Diaminopyrimidine nucleoside triphosphate ⇌ 2,5-Diamino-6-(5'-triphosphoryl-3',4'-trihydroxy-2'-oxopentyl)- amino-4-oxopyrimidine  (cytosol)
   Genes: ccq:N149_1513 or wsu:WS2117 or ccc:G157_05315

4. 2-Amino-4-Hydroxy-6-(Erythro-1,2,3-Trihydroxypropyl) Dihydropteridine Triphosphate Hydrolase, EC 3.5.4.16
   2,5-Diamino-6-(5'-triphosphoryl-3',4'-trihydroxy-2'-oxopentyl)- amino-4-oxopyrimidine → H2O + 7,8-Dihydroneopterin 3'-triphosphate  (cytosol)
   Genes: ccq:N149_1513 or wsu:WS2117 or ccc:G157_05315

5. Dihydroneopterin triphosphate pyrophosphatase, EC 3.6.1.-, 3.6.1.67
   7,8-Dihydroneopterin 3'-triphosphate + H2O → Dihydroneopterin phosphate + PPi + H+  (cytosol)
   Genes: meu:ACJ67_00655

6. 2-Amino-4-Hydroxy-6-(Erythro-1,2,3-Trihydroxypropyl) Dihydropteridine Triphosphate Lyase, EC 4.2.3.12
   7,8-Dihydroneopterin 3'-triphosphate ⇌ Triphosphate + 6-Pyruvoyltetrahydropterin  (cytosol)
   Genes: ccc:G157_07760

7. 7,8-Dihydroneopterin 3'-Triphosphate Acetaldehyde-Lyase (6-Carboxy-5,6,7,8-Tetrahydropterin And Triphosphate-Forming), EC 4.1.2.50
   H2O + 7,8-Dihydroneopterin 3'-triphosphate ⇌ 2-amino-4-oxo-3,4,5,6,7,8-hexahydropteridine-6-carboxylate + Acetaldehyde + H+ + Triphosphate  (cytosol)
   Genes: ccc:G157_07760

8. 2-Amino-4-Hydroxy-6-(Erythro-1,2,3-Trihydroxypropyl) Dihydropteridine Triphosphate Phosphohydrolase (Alkaline Optimum), EC 3.1.3.1
   3 H2O + 7,8-Dihydroneopterin 3'-triphosphate → 3 Phosphate + 2 H+ + Dihydroneopterin  (cytosol)
   Genes: llm:llmg_1854

9. Dihydroneopterin Aldolase, EC 4.1.2.25
   Dihydroneopterin ⇌ Glycolaldehyde + 6-hydroxymethyl dihydropterin  (cytosol)
   Genes: ccc:G157_06855

10. 2-Amino-4-hydroxy-6-hydroxymethyl-7,8-dihydropteridine:4-, EC 2.5.1.15
   6-hydroxymethyl dihydropterin + ABEE ⇌ H2O + Dihydropteroate  (cytosol)
   Genes: ccc:G157_02475

11. 7,8-dihydrofolate synthetase, EC 6.3.2.12, 6.3.2.17
   ATP + L-Glutamate + Dihydropteroate → Dihydrofolate + ADP + Phosphate + H+  (cytosol)
   Genes: ccoo:ATE51_01428

12. 2-amino-4-hydroxy-6-hydroxymethyldihydropteridine diphosphokinase, EC 2.7.6.3
   ATP + 6-hydroxymethyl dihydropterin ⇌ AMP + 2 H+ + 2-Amino-4-hydroxy-6-hydroxymethyl-7-8-dihydropteridinediphosphate  (cytosol)
   Genes: ccc:G157_00315 or mfv:Mfer_0488 or metb:AW729_04670

13. (2-amino-4-hydroxy-7,8-dihydropteridin-6-yl)methyl-diphosphate:4-aminobenzoate 2-amino-4-hydroxydihydropteridine-6-methenyltransferase, EC 2.5.1.15
   ABEE + 2-Amino-4-hydroxy-6-hydroxymethyl-7-8-dihydropteridinediphosphate → Dihydropteroate + PPi  (cytosol)
   Genes: ccc:G157_02475

14. Molybdenum Cofactor Biosynthesis Protein 1, EC 4.1.99.18
   H2O + GTP → 8-amino-2,12,12-trihydroxy-4,4a,5a,6,9,10,11,11a,12,12a-decahydro-[1,3,2]dioxaphosphinino[4',5':5,6]pyrano[3,2-g]pteridine 2-oxide + PPi + H+  (cytosol)
   Genes: kst:KSMBR1_2530 or ccc:G157_07770

15. 7-carboxy-7-carbaguanine:ammonia ligase (ADP-forming), EC 6.3.4.20
   2-amino-4-oxo-4,7-dihydro-3H-pyrrolo[2,3-d]pyrimidine-5-carboxylate + ATP + NH3 → 7-Cyano-7-deazaguanine + H2O + ADP + Phosphate + H+  (cytosol)
   Genes: cje:Cj0016

16. Aminodeoxychorismate Synthase, EC 2.6.1.85
   L-Glutamine + Chorismate ⇌ ADC + L-Glutamate  (cytosol)
   Genes: ccc:G157_04365 or ccf:YSQ_04810

17. Aminodeoxychorismate Lyase, EC 4.1.3.38
   ADC → Pyruvate + H+ + ABEE  (cytosol)
   Genes: ccf:YSQ_04810

Genes: ccc:G157_02475, meu:ACJ67_00655, ccc:G157_06855, ccc:G157_07760, ccq:N149_1513, wsu:WS2117, ccc:G157_05315, kst:KSMBR1_2530, ccc:G157_07770, ccc:G157_00315, mfv:Mfer_0488, metb:AW729_04670, ccoo:ATE51_01428, cje:Cj0016, ccc:G157_04365, ccf:YSQ_04810, llm:llmg_1854

Subsystem: Folate biosynthesis